Pathway: Nucleotide metabolism - Novosphingobium aromaticivorans
KEGG pathway nar01232
Organism: Novosphingobium aromaticivorans (Prokaryotes > Bacteria > Alphaproteobacteria > Novosphingobium)
Projected from a reference pathway through KEGG orthologs, so not all of it need apply to this organism.
Class: Pathway map

Deoxyribonucleotide biosynthesis, ADP/GDP/CDP/UDP => dATP/dGTP/dCTP/dUTP (module M00053, complete in this genome):
1. ADP => dADP. dADP + Thioredoxin disulfide + H2O <=> Thioredoxin + ADP (R02017, EC 1.17.4.1). Catalysed by ribonucleoside-diphosphate reductase alpha chain: Saro_0274; ribonucleoside-diphosphate reductase beta chain: Saro_0271.
2. dADP <=> dATP. ATP + dADP <=> ADP + dATP (R01137, EC 2.7.4.6). Catalysed by nucleoside-diphosphate kinase: Saro_0894.
3. New starting compound: GDP => dGDP. dGDP + Thioredoxin disulfide + H2O <=> GDP + Thioredoxin (R02019, EC 1.17.4.1). Catalysed by ribonucleoside-diphosphate reductase alpha chain: Saro_0274; ribonucleoside-diphosphate reductase beta chain: Saro_0271.
4. dGDP <=> dGTP. ATP + dGDP <=> ADP + dGTP (R01857, EC 2.7.4.6). Catalysed by nucleoside-diphosphate kinase: Saro_0894.
5. New starting compound: CDP => dCDP. dCDP + Thioredoxin disulfide + H2O <=> Thioredoxin + CDP (R02024, EC 1.17.4.1). Catalysed by ribonucleoside-diphosphate reductase alpha chain: Saro_0274; ribonucleoside-diphosphate reductase beta chain: Saro_0271.
6. dCDP <=> dCTP. ATP + dCDP <=> ADP + dCTP (R02326, EC 2.7.4.6). Catalysed by nucleoside-diphosphate kinase: Saro_0894.
7. New starting compound: UDP <=> dUDP. dUDP + Thioredoxin disulfide + H2O <=> Thioredoxin + UDP (R02018, EC 1.17.4.1). Catalysed by ribonucleoside-diphosphate reductase alpha chain: Saro_0274; ribonucleoside-diphosphate reductase beta chain: Saro_0271.
8. dUDP <=> dUTP. ATP + dUDP <=> ADP + dUTP (R02331, EC 2.7.4.6). Catalysed by nucleoside-diphosphate kinase: Saro_0894.

Pyrimidine deoxyribonucleotide biosynthesis, UDP => dTTP (module M00938, complete in this genome):
1. UDP <=> dUDP. Reaction R02018 (Saro_0274, Saro_0271), as in step 7 of module M00053.
2. dUDP <=> dUTP. Reaction R02331 (Saro_0894), as in step 8 of module M00053.
3. dUTP => dUMP. dUTP + H2O <=> dUMP + Diphosphate (R02100, EC 3.6.1.23). Catalysed by dUTP diphosphatase: Saro_0590.
4. dUMP => dTMP. dUMP + 5,10-Methylenetetrahydrofolate <=> Dihydrofolate + dTMP (R02101, EC 2.1.1.45). Catalysed by thymidylate synthase: Saro_1977.
5. dTMP => dTDP. ATP + dTMP <=> ADP + dTDP (R02094, EC 2.7.4.9). Catalysed by dTMP kinase: Saro_1941.
6. dTDP <=> dTTP. ATP + dTDP <=> ADP + dTTP (R02093, EC 2.7.4.6). Catalysed by nucleoside-diphosphate kinase: Saro_0894.

Guanine ribonucleotide biosynthesis, IMP => GDP,GTP (module M00050, complete in this genome):
1. IMP => Xanthosine 5'-phosphate. IMP + NAD+ + H2O <=> Xanthosine 5'-phosphate + NADH + H+ (R01130, EC 1.1.1.205). Catalysed by IMP dehydrogenase: Saro_1752.
2. Xanthosine 5'-phosphate => GMP. ATP + Xanthosine 5'-phosphate + Ammonia <=> AMP + Diphosphate + GMP (R01230, EC 6.3.5.2). Catalysed by GMP synthase (glutamine-hydrolysing): Saro_0550, Saro_2606, Saro_2974. Alternatively: ATP + Xanthosine 5'-phosphate + L-Glutamine + H2O <=> AMP + Diphosphate + GMP + L-Glutamate (R01231, EC 6.3.5.2). Catalysed by GMP synthase (glutamine-hydrolysing): Saro_0550, Saro_2606, Saro_2974.
3. GMP <=> GDP. ATP + GMP <=> ADP + GDP (R00332, EC 2.7.4.8). Catalysed by guanylate kinase: Saro_1003.
4. GDP <=> GTP. ATP + GDP <=> ADP + GTP (R00330, EC 2.7.4.6). Catalysed by nucleoside-diphosphate kinase: Saro_0894.

Pyrimidine ribonucleotide biosynthesis, UMP => UDP/UTP,CDP/CTP (module M00052, complete in this genome):
1. UMP <=> UDP. ATP + UMP <=> ADP + UDP (R00158, EC 2.7.4.22). Catalysed by uridylate kinase: Saro_1371.
2. UDP <=> UTP. ATP + UDP <=> ADP + UTP (R00156, EC 2.7.4.6). Catalysed by nucleoside-diphosphate kinase: Saro_0894.
3. UTP => CTP. ATP + UTP + Ammonia <=> ADP + Orthophosphate + CTP (R00571, EC 6.3.4.2). Catalysed by CTP synthase: Saro_2017. Alternatively: ATP + UTP + L-Glutamine + H2O <=> ADP + Orthophosphate + CTP + L-Glutamate (R00573, EC 6.3.4.2). Catalysed by CTP synthase: Saro_2017.
4. CTP <=> CDP. ATP + CDP <=> ADP + CTP (R00570, EC 2.7.4.6). Catalysed by nucleoside-diphosphate kinase: Saro_0894.

Adenine ribonucleotide biosynthesis, IMP => ADP,ATP (module M00049, complete in this genome):
1. IMP => N6-(1,2-Dicarboxyethyl)-AMP. GTP + IMP + L-Aspartate <=> GDP + Orthophosphate + N6-(1,2-Dicarboxyethyl)-AMP (R01135, EC 6.3.4.4). Catalysed by adenylosuccinate synthase: Saro_2683.
2. N6-(1,2-Dicarboxyethyl)-AMP => AMP. N6-(1,2-Dicarboxyethyl)-AMP <=> Fumarate + AMP (R01083, EC 4.3.2.2). Catalysed by adenylosuccinate lyase: Saro_1309.
3. AMP <=> ADP. ATP + AMP <=> 2 ADP (R00127, EC 2.7.4.3). Catalysed by adenylate kinase: Saro_1270.
4. ADP <=> ATP. ATP + NDP <=> ADP + Nucleoside triphosphate (R00331, EC 2.7.4.6). Catalysed by nucleoside-diphosphate kinase: Saro_0894.

Adenine ribonucleotide degradation, AMP => Urate (module M00958, partly present):
1. AMP => IMP. Reaction R00181. No gene is listed for this step.
2. IMP => Inosine. IMP + H2O <=> Inosine + Orthophosphate (R01126, EC 3.1.3.5). Catalysed by 5'-nucleotidase: Saro_0559.
3. From the substrate of step 1: AMP => Adenosine. AMP + H2O <=> Adenosine + Orthophosphate (R00183, EC 3.1.3.5). Catalysed by 5'-nucleotidase: Saro_0559.
4. Adenosine => Inosine. Adenosine + H2O <=> Inosine + Ammonia (R01560, EC 3.5.4.4). Catalysed by purine-nucleoside/S-methyl-5'-thioadenosine phosphorylase / adenosine deaminase: Saro_3271.
5. Inosine <=> Hypoxanthine. Inosine + Orthophosphate <=> Hypoxanthine + alpha-D-Ribose 1-phosphate (R01863, EC 2.4.2.1). Catalysed by purine-nucleoside/S-methyl-5'-thioadenosine phosphorylase / adenosine deaminase: Saro_3271.
6. Hypoxanthine => Xanthine. Reaction R01768 or R01769. No gene is listed for this step.
7. Xanthine => Urate. Reaction R02103 or R02107. No gene is listed for this step.

Guanine ribonucleotide degradation, GMP => Urate (module M00959, partly present):
1. GMP => Guanosine. GMP + H2O <=> Guanosine + Orthophosphate (R01227, EC 3.1.3.5). Catalysed by 5'-nucleotidase: Saro_0559.
2. Guanosine <=> Guanine. Guanosine + Orthophosphate <=> Guanine + alpha-D-Ribose 1-phosphate (R02147, EC 2.4.2.1). Catalysed by purine-nucleoside/S-methyl-5'-thioadenosine phosphorylase / adenosine deaminase: Saro_3271.
3. Guanine => Xanthine. Reaction R01676. No gene is listed for this step.
4. Xanthine => Urate. Reaction R02103 or R02107. No gene is listed for this step.

Further reactions:
AMP => Adenine. AMP + H2O <=> Adenine + D-Ribose 5-phosphate (R00182, EC 3.2.2.4). Catalysed by AMP nucleosidase: Saro_1413.
Adenine <=> AMP. AMP + Diphosphate <=> Adenine + 5-Phospho-alpha-D-ribose 1-diphosphate (R00190, EC 2.4.2.7). Catalysed by adenine phosphoribosyltransferase: Saro_0675.
dGTP => Deoxyguanosine. dGTP + H2O <=> Deoxyguanosine + Triphosphate (R01856, EC 3.1.5.1). Catalysed by dGTPase: Saro_1848.
dGMP => Deoxyguanosine. dGMP + H2O <=> Deoxyguanosine + Orthophosphate (R01968, EC 3.1.3.5). Catalysed by 5'-nucleotidase: Saro_0559.
dGMP <=> dGDP. ATP + dGMP <=> ADP + dGDP (R02090, EC 2.7.4.8). Catalysed by guanylate kinase: Saro_1003.
UMP => Uridine. UMP + H2O <=> Uridine + Orthophosphate (R00963, EC 3.1.3.5). Catalysed by 5'-nucleotidase: Saro_0559.
CMP => Cytidine. CMP + H2O <=> Cytidine + Orthophosphate (R00511, EC 3.1.3.5). Catalysed by 5'-nucleotidase: Saro_0559.
CMP <=> CDP. ATP + CMP <=> ADP + CDP (R00512, EC 2.7.4.25). Catalysed by CMP/dCMP kinase: Saro_1324.
Cytidine => Uridine. Cytidine + H2O <=> Uridine + Ammonia (R01878, EC 3.5.4.5). Catalysed by cytidine deaminase: Saro_0145.
dUMP => dUDP. ATP + dUMP <=> ADP + dUDP (R02098, EC 2.7.4.9). Catalysed by dTMP kinase: Saro_1941.
dUMP => Deoxyuridine. dUMP + H2O <=> Deoxyuridine + Orthophosphate (R02102, EC 3.1.3.5). Catalysed by 5'-nucleotidase: Saro_0559.
Deoxyuridine => dUMP. ATP + Deoxyuridine <=> ADP + dUMP (R02099, EC 2.7.1.21). Catalysed by thymidine kinase: Saro_2487.
dCMP => Deoxycytidine. dCMP + H2O <=> Deoxycytidine + Orthophosphate (R01664, EC 3.1.3.5). Catalysed by 5'-nucleotidase: Saro_0559.
dCMP <=> dCDP. ATP + dCMP <=> ADP + dCDP (R01665, EC 2.7.4.25). Catalysed by CMP/dCMP kinase: Saro_1324.
Deoxycytidine => Deoxyuridine. Deoxycytidine + H2O <=> Deoxyuridine + Ammonia (R02485, EC 3.5.4.5). Catalysed by cytidine deaminase: Saro_0145.
dCTP => dUTP. dCTP + H2O <=> dUTP + Ammonia (R02325, EC 3.5.4.13). Catalysed by dCTP deaminase: Saro_0146.
dTMP => Thymidine. dTMP + H2O <=> Thymidine + Orthophosphate (R01569, EC 3.1.3.5). Catalysed by 5'-nucleotidase: Saro_0559.
Thymidine => dTMP. ATP + Thymidine <=> ADP + dTMP (R01567, EC 2.7.1.21). Catalysed by thymidine kinase: Saro_2487.
Thymidine <=> Thymine. Thymidine + Orthophosphate <=> Thymine + 2-Deoxy-D-ribose 1-phosphate (R01570, EC 2.4.2.4). Catalysed by thymidine phosphorylase: Saro_3581.
dTTP => dTMP. dTTP + H2O <=> dTMP + Diphosphate (R11323, EC 3.6.1.9, 3.6.1.-). Catalysed by nucleoside triphosphate diphosphatase: Saro_1933; nucleoside triphosphate pyrophosphatase: Saro_0116, Saro_1057.
Adenosine <=> Adenine. Adenosine + Orthophosphate <=> Adenine + alpha-D-Ribose 1-phosphate (R01561, EC 2.4.2.1). Catalysed by purine-nucleoside/S-methyl-5'-thioadenosine phosphorylase / adenosine deaminase: Saro_3271.
Xanthosine 5'-phosphate => Xanthosine. Xanthosine 5'-phosphate + H2O <=> Xanthosine + Orthophosphate (R02719, EC 3.1.3.5). Catalysed by 5'-nucleotidase: Saro_0559.
ATP => AMP. ATP + H2O <=> AMP + Diphosphate (R00087, EC 3.6.1.9). Catalysed by nucleoside triphosphate diphosphatase: Saro_1933.
GTP => GMP. GTP + H2O <=> GMP + Diphosphate (R00426, EC 3.6.1.9). Catalysed by nucleoside triphosphate diphosphatase: Saro_1933.
UTP => UMP. UTP + H2O <=> UMP + Diphosphate (R00662, EC 3.6.1.9, 3.6.1.-). Catalysed by nucleoside triphosphate diphosphatase: Saro_1933; nucleoside triphosphate pyrophosphatase: Saro_0116, Saro_1057.
CTP => CMP. CTP + H2O <=> CMP + Diphosphate (R00515, EC 3.6.1.9, 3.6.1.-). Catalysed by nucleoside triphosphate diphosphatase: Saro_1933; nucleoside triphosphate pyrophosphatase: Saro_0116, Saro_1057.
XTP => Xanthosine 5'-phosphate. XTP + H2O <=> Xanthosine 5'-phosphate + Diphosphate (R02720, EC 3.6.1.66). Catalysed by XTP/dITP diphosphohydrolase: Saro_2062.
dIDP <=> dITP. ATP + dIDP <=> ADP + dITP (R03530, EC 2.7.4.6). Catalysed by nucleoside-diphosphate kinase: Saro_0894.
dITP => 2'-Deoxyinosine 5'-phosphate. dITP + H2O <=> 2'-Deoxyinosine 5'-phosphate + Diphosphate (R03531, EC 3.6.1.66). Catalysed by XTP/dITP diphosphohydrolase: Saro_2062.
2'-Deoxyinosine 5'-phosphate => Deoxyinosine. 2'-Deoxyinosine 5'-phosphate + H2O <=> Deoxyinosine + Orthophosphate (R12958, EC 3.1.3.5). Catalysed by 5'-nucleotidase: Saro_0559.
IDP <=> ITP. ATP + IDP <=> ADP + ITP (R00722, EC 2.7.4.6). Catalysed by nucleoside-diphosphate kinase: Saro_0894.
dAMP <=> dADP. ATP + dAMP <=> ADP + dADP (R01547, EC 2.7.4.3). Catalysed by adenylate kinase: Saro_1270.
dAMP => Deoxyadenosine. dAMP + H2O <=> Deoxyadenosine + Orthophosphate (R02088, EC 3.1.3.5). Catalysed by 5'-nucleotidase: Saro_0559.

Modules complete in this genome:
Adenine ribonucleotide biosynthesis, IMP => ADP,ATP (M00049)
Guanine ribonucleotide biosynthesis, IMP => GDP,GTP (M00050)
Pyrimidine ribonucleotide biosynthesis, UMP => UDP/UTP,CDP/CTP (M00052)
Deoxyribonucleotide biosynthesis, ADP/GDP/CDP/UDP => dATP/dGTP/dCTP/dUTP (M00053)
Pyrimidine deoxyribonucleotide biosynthesis, UDP => dTTP (M00938)
